C20 prostanoid biosynthesis in an organism or community that the file does not name
Subsystem of filtered-Reactions.tbl (DriesClose/Validation-PaRMMoSaHN), a genome-scale metabolic model of an organism or community that the file does not name. It holds 3 reactions and 4 genes.

1. (5Z,13E)-(15S)-9alpha,11alpha,15-trihydroxyprosta-5,13-dienoate:NADP+ 9-oxidoreductase, EC 1.1.1.189
   NADP + PGF2a <=> H+ + NADPH + Dinoprostone  (cytosol)
   Genes: KDHFCO_00820
   KEGG R02581; MetaNetX MNXR107593

2. (5Z,13E)-(15S)-9alpha,11alpha,15-trihydroxyprosta-5,13-dienoate:NADP+ 11-oxidoreductase, EC 1.1.1.188
   NADP + PGF2a <=> H+ + NADPH + Prostaglandin D2  (cytosol)
   Genes: KDHFCO_01455 or KDHFCO_06540 or KDHFCO_10675
   KEGG R02684; MetaNetX MNXR107666

3. 11-epi-Prostaglandin F2alpha:NADP+ 11-oxidoreductase, EC 1.1.1.188
   NADP + 11-epi-PGF2a <=> H+ + NADPH + Prostaglandin D2  (cytosol)
   Genes: KDHFCO_01455 or KDHFCO_06540 or KDHFCO_10675
   KEGG R02799; MetaNetX MNXR107731

Genes: KDHFCO_00820, KDHFCO_01455, KDHFCO_06540, KDHFCO_10675